Methionine and cysteine metabolism in Shigella flexneri 4343 70
Subsystem of AGORA2 Shigella flexneri 4343 70, a genome-scale metabolic model of Shigella flexneri 4343 70, version 2.01. It holds 19 reactions and 19 genes.

reaction | equation | compartment | EC | gene rule | PMID
Methyltransferase | 5 Methyltetrahydropteroyltri L glutamate + S-Adenosyl-L-homocysteine + proton <=> S-Adenosyl-L-methionine + Tetrahydropteroyltri L glutamate | cytosol | 2.1.1.- | SF434370_RS03800 | -
S-adenosylhomocysteine nucleosidase reversible | S-Adenosyl-L-homocysteine + Water <=> Adenine + S-Ribosyl-L-homocysteine | cytosol | 3.2.2.9 | SF434370_RS17550 and SF434370_RS17550 | -
S-ribosylhomocysteine cleavage enzyme | S-Ribosyl-L-homocysteine => 4,5-dihydroxy-2,3-pentanedione + L-homocysteine | cytosol | 4.4.1.21 | SF434370_RS07445 | -
Cystathionine Beta-Synthase | L-homocysteine + L-serine => L-cystathionine + Water | cytosol | 4.2.1.22 | 766160.3.2539_5.peg or 766160.3.2549_7.peg | -
cystathionine b-lyase | L-cystathionine + Water => L-homocysteine + Ammonium + Pyruvate | cytosol | 4.4.1.8 | SF434370_RS06100 | -
Methionine Synthase | 5-Methyltetrahydrofolate + L-homocysteine => proton + L-methionine + 5,6,7,8-Tetrahydrofolate | cytosol | 2.1.1.13 | 766160.3.3553.peg | -
Methionine Adenosyltransferase | ATP + Water + L-methionine => S-Adenosyl-L-methionine + hydrogenphosphate + Diphosphate | cytosol | 2.5.1.6 | SF434370_RS06450 | -
L-methionine-S-oxide reductase, reversible | L-Methionine Sulfoxide + Reduced thioredoxin <=> Water + L-methionine + Oxidized thioredoxin | cytosol | 1.8.4.13, 1.8.4.14 | SF434370_RS00785 | -
cysteine synthase (Thiosulfate) | O-Acetyl-L-serine + Reduced thioredoxin + thiosulfate(2-) <=> Acetate + L-cysteine + proton + Sulfite + Oxidized thioredoxin | cytosol | 2.5.1.47 | SF434370_RS08720 | -
Cysteine Desulfhydrase | L-cysteine + Water => Hydrogen sulfide + Ammonium + Pyruvate | cytosol | 4.4.1.1 | SF434370_RS06100 | -
cysteine synthase | O-Acetyl-L-serine + Hydrogen sulfide => Acetate + L-cysteine + proton | cytosol | 2.5.1.47 | 766160.3.2539_5.peg or 766160.3.2549_7.peg | -
O-Acetyl-L-homoserine succinate-lyase (adding cysteine) | O-Acetyl-L-homoserine + L-cysteine => Acetate + L-cystathionine + proton | cytosol | 2.5.1.48 | 766160.3.3610.peg | -
O-succinylhomoserine lyase reversible | L-cysteine + O-Succinyl-L-homoserine <=> L-cystathionine + proton + Succinate | cytosol | 4.2.99.9 | SF434370_RS04415 | -
O-succinylhomoserine lyase (elimination), reversible | Water + O-Succinyl-L-homoserine <=> 2-Oxobutanoate + proton + Ammonium + Succinate | cytosol | 4.2.99.9 | SF434370_RS04415 | -
5 methyltetrahydropteroyltriglutamate homocysteine S methyltransferase | 5 Methyltetrahydropteroyltri L glutamate + L-homocysteine => L-methionine + Tetrahydropteroyltri L glutamate | cytosol | 2.1.1.14 | 766160.3.3759_18.peg | -
homoserine O-succinyltransferase | L-homoserine + Succinyl-CoA => Coenzyme A + O-Succinyl-L-homoserine | cytosol | 2.3.1.46 | 766160.3.3563.peg | -
RE3009C | Phosphoadenosine phosphosulfate + Reduced thioredoxin => 2 proton + adenosine 3,5-bismonophosphate(4-) + Sulfite + Oxidized thioredoxin | cytosol | - | unknown gene and SF434370_RS07135 | -
Serine acetyltransferase (EC 2.3.1.30) | Acetyl-CoA + L-serine => O-Acetyl-L-serine + Coenzyme A | cytosol | 2.3.1.30 | 766160.3.4037_1.peg | -
L-Serine Ammonia-Lyase Ec:4.3.1.17 | L-serine => Ammonium + Pyruvate | cytosol | 4.3.1.17 | (SF434370_RS05650 or SF434370_RS06990 or SF434370_RS18685) and (SF434370_RS05650 or SF434370_RS18685 or SF434370_RS06990) | -

Genes: SF434370_RS03800, SF434370_RS17550, SF434370_RS06100, 766160.3.2539_5.peg, 766160.3.2549_7.peg, SF434370_RS08720, 766160.3.3563.peg, SF434370_RS06450, 766160.3.3610.peg, 766160.3.3553.peg, SF434370_RS00785, 766160.3.3759_18.peg, SF434370_RS07135, SF434370_RS07445, 766160.3.4037_1.peg, SF434370_RS04415, SF434370_RS05650, SF434370_RS06990, SF434370_RS18685